One subsystem of AGORA2 Escherichia coli P0304777 14, a genome-scale metabolic model of Escherichia coli P0304777 14, version 2.01: 577 reactions and 104 genes.

- ATP + H2O → ADP + H+ + phosphate in the cytosol. Demand for ATP, Cytosolic, no gene assigned.
- → DNA replication in the cytosol. DNA replication, encoded by unknown genes and ECP030477714_RS02450 and ECP030477714_RS22025 and ECP030477714_RS21195 and ECP030477714_RS18085 and ECP030477714_RS13520 and ECP030477714_RS18365 and unknown genes and ECP030477714_RS03870 and ECP030477714_RS07075 and ECP030477714_RS22595 and ECP030477714_RS22015 and unknown genes and (ECP030477714_RS23665 or ECP030477714_RS01280) and ECP030477714_RS04595 and unknown gene and ECP030477714_RS14585 and ECP030477714_RS18175 and ECP030477714_RS22030 and ECP030477714_RS08330.
- → Protein biosynthesis in the cytosol. Protein biosynthesis, encoded by (ECP030477714_RS03025 or ECP030477714_RS21200) and (ECP030477714_RS17325 or ECP030477714_RS24010) and ECP030477714_RS01020 and ECP030477714_RS11445 and ECP030477714_RS07025 and ECP030477714_RS19000 and ECP030477714_RS19760 and ECP030477714_RS11395 and ECP030477714_RS01005 and ECP030477714_RS10595 and ECP030477714_RS16195 and ECP030477714_RS10585 and ECP030477714_RS00930 and ECP030477714_RS04115 and unknown gene and ECP030477714_RS00970 and ECP030477714_RS19200 and ECP030477714_RS01015 and (ECP030477714_RS26200 or ECP030477714_RS00885) and ECP030477714_RS24400 and ECP030477714_RS21435 and ECP030477714_RS01000 and unknown gene and ECP030477714_RS23225 and ECP030477714_RS00995 and ECP030477714_RS10565 and ECP030477714_RS06195 and ECP030477714_RS12900 and unknown gene and ECP030477714_RS02470 and ECP030477714_RS00940 and ECP030477714_RS10570 and ECP030477714_RS24390 and ECP030477714_RS00980 and ECP030477714_RS19545 and ECP030477714_RS01030 and ECP030477714_RS24715 and ECP030477714_RS20785 and ECP030477714_RS24405 and ECP030477714_RS15090 and ECP030477714_RS01055 and ECP030477714_RS02375 and ECP030477714_RS01025 and ECP030477714_RS04605 and unknown gene and ECP030477714_RS01605 and ECP030477714_RS19005 and ECP030477714_RS00990 and ECP030477714_RS23220 and ECP030477714_RS00960 and ECP030477714_RS20780 and ECP030477714_RS01050 and ECP030477714_RS01620 and ECP030477714_RS00965 and ECP030477714_RS19540 and ECP030477714_RS18360 and ECP030477714_RS15705 and ECP030477714_RS18900 and (ECP030477714_RS03020 or ECP030477714_RS00945) and ECP030477714_RS00955 and ECP030477714_RS01040 and ECP030477714_RS15690 and ECP030477714_RS06005 and ECP030477714_RS00975 and ECP030477714_RS00985 and ECP030477714_RS10580 and ECP030477714_RS19195 and ECP030477714_RS00935 and ECP030477714_RS23215 and ECP030477714_RS01010 and ECP030477714_RS22035 and ECP030477714_RS21440 and ECP030477714_RS00920 and ECP030477714_RS01035 and ECP030477714_RS01045 and ECP030477714_RS14290 and ECP030477714_RS10170.
- → RNA transcription in the cytosol. RNA transcription, encoded by ECP030477714_RS13975 and ECP030477714_RS15695 and ECP030477714_RS22040 and unknown gene and ECP030477714_RS18920 and unknown gene and ECP030477714_RS15370 and ECP030477714_RS23235 and ECP030477714_RS00925 and ECP030477714_RS18315 and ECP030477714_RS18370 and ECP030477714_RS23230 and unknown gene.
Boundary reactions, cytosol, leaves the system: 4-Hydroxy-benzyl alcohol; 5-deoxyribose; 5-Methylthio-D-ribose; S-Adenosyl-4-methylthio-2-oxobutanoate; glycolaldehyde; Hydroquinone; Sodium; Biotin; 5-Deoxyadenosine; glycine betaine; KDO(2)-lipid IV(A) with laurate; [ThiS protein].
Boundary reactions, cytosol, both ways: 4,5-dihydroxy-2,3-pentanedione; Produced biomass; Peptidoglycan polymer (n-1 subunits); 5,6-Dimethylbenzimidazole; Sulfur; Thiocarboxy-[ThiS protein].
Boundary reactions, extracellular space, both ways: 1,5-Diaminopentane; 1-hydroxy S-ibuprofen; 1-hydroxy S-ibuprofen-glucuronide; 1-OH-midazolam-glucuronide; 1-OH-midazolam; 2-Dehydro-3-deoxy-D-gluconate; 2-Demethylmenaquinone 8; 2-hydroxy-atorvastatin-acid / ortho-hydroxy-atorvastatin acid; 2-hydroxy-atorvastatin-acyl-glucuronide; 2-hydroxy-atorvastatin-lactone / ortho-hydroxy-atorvastatin lactone; 2-hydroxy-atorvastatin-lactone-glucuronide; 2-hydroxy-S-ibuprofen; 2-hydroxy S-ibuprofen-glucuronide; 2-Hydroxyphenylacetate; 2-Oxobutanoate; 2-Hydroxycarbamazepine; 2-Hydroxy Carbamazepine Glucuronide; 2-Hydroxymetronidazole; 2-Hydroxymetronidazole Glucuronide; (3,4-dihydroxyphenyl)acetate; 3-hydroxy S-ibuprofen; 3-hydroxy S-ibuprofen-glucuronide; 3-Hydroxyphenylacetate; 3-methoxy-acetaminophen; 3-Hydroxycarbamazepine; 3-Hydroxy Carbamazepine Glucuronide; 3-Hydroxydesloratadine; 3-Hydroxydesloratadine Glucuronide; 3-Hydroxy N-Desethylamiodarone (3-Hydroxy_MDEA) (M8); 3-Hydroxy N-Desethylamiodarone Glucuronide (3-Hydroxy_MDEA_Glc) (M15); 3-Hydroxymorphinan; 3-Hydroxymorphinan O-Glucuronide; 4-Aminobutanoate; 4-Aminobenzoate; 4-Dehydroxytempol; 4-Dehydroxytempol 1-O-Glucuronide; 4-OH-midazolam-glucuronide; 4-Hydroxydiclofenac; 4-Hydroxydiclofenac Glucuronide; 4-Hydroxybenzyl Ketoprofen; 4-Hydroxybenzyl Ketoprofen Glucuronide; 4-Hydroxy Levamisole (M1); 4-Hydroxy Levamisole Glucuronide; 4-Hydroxymethamphetamine; 4-Hydroxymethamphetamine Glucuronide; 4-Hydroxypropanolol; 4-Hydroxypropranolol Glucuronide; 4-Hydroxytriazolam; 4-Hydroxy Triazolam Glucuronide; 4-Hydroxyvoriconazole; 4-Hydroxyvoriconazole Glucuronide; 4-OH-midazolam; 5-Aminosalicylic Acid (Mesalamine); 5-Fluorouracil; 5-Methyltetrahydrofolate; 5-Hydroxy-Sulfapyridine; 5-Hydroxy-Sulfapyridine-O-Glucuronide; 5-hydroxy-fluvastatin; 5-hydroxy-fluvastatin-glucuronide; 6-beta-OH-gliclazide; 6-beta-OH-gliclazide-glucuronide; 6-hydroxy-fluvastatin; 6-hydroxy-fluvastatin-glucuronide; 7-Aminoclonazepam; 7-beta-OH-gliclazide; 7-beta-OH-gliclazide-glucuronide; 7-Dehydrochenodeoxycholate; 3alpha,12alpha-Dihydroxy-7-oxo-5beta-cholanate; 7-hydroxy-Efavirenz; 7-hydroxy-Efavirenz Glucuronide; 8,14-Dihydroxyefavirenz; 8,14-Dihydroxyefavirenz Glucuronide; 8-hydroxy-Efavirenz; 8-hydroxy-Efavirenz Glucuronide; chenodeoxycholate; L-cysteate(1-); N-Hydroxylated Phenacetin; N-Hydroxylated Phenacetin Glucuronide; R-6-Hydroxywarfarin; R-6-Hydroxywarfarin Glucuronate; R-7-Hydroxywarfarin; R-7-Hydroxy Warfarin Glucuronate; R-8-Hydroxywarfarin; R-8-Hydroxywarfarin Glucuronate; S-4-Hydroxywarfarin; S-4-Hydroxywarfarin Glucuronate; S-6-Hydroxywarfarin; S-6-Hydroxywarfarin Glucuronate; Acetate; N-Acetyl-5-Aminosalicylic Acid; Acetyl 4-Aminobenzoylglycine; Acetyl 4-Aminobenzoylglycine Glucuronide; Acetoacetate; Acetaldehyde; N-acetyl-D-glucosamine; N-Acetylisoniazid; acetaminophen/ paracetamol; Acetaminophen Glucuronide; Acetaminophen glucuronide; Adenosine; Adenosylcobalamin; 2-Oxoglutarate; D-alanine; L-alanine; L-alanyl-L-aspartate; L-alanyl-L-glutamine; L-alanyl-L-glutamate; L-alanylglycine; L-alanyl-L-histidine; L-alanyl-L-leucine; L-alanyl-L-threonine; Allantoin; 4-Hydroxyalprazolam; 4-Hydroxyalprazolam Glucuronide; Alpha-Hydroxyalprazolam; Alpha-Hydroxyalprazolam Glucuronide; Desmethylalfentanil (AM14); Desmethylalfentanil Glucuronide (AM14 Glucuronide); AM1c (cyclosporine); AM1c-glucuronide (cyclosporine); N-(4-Hydroxyphenyl)Propanamide (AM5); N-(4-Hydroxyphenyl)Propanamide Glucuronide (AM5 Glucuronide); Desmethylnoralfentanil (AM6); Desmethylnoralfentanil Glucuronide (AM6 Glucuronide); Amiodarone; Carboxylamiodarone (M12); Carboxylamiodarone Glucuronide (M19); Amiodarone Glucuronide (M16); 4-Aminobenzoylglycine; 4-Aminobenzoylglycine Glucuronide; Oxidation Product Of M3 M6; Amantadine M6 Glucuronide; 7-Amino Nitrozepam; L-arabinose; Arbutin; L-arginine; L-asparagine; arsenite; arsenate; L-aspartate; atorvastatin-acid; atorvastatin-acyl-glucuronide / G2; atorvastatin-ether-glucuronide -G1; atorvastatin-lactone; atorvastatin-lactone-ether-glucuronide / G3; (Bis-(P-Hydroxyphenyl)-Pyridyl-2-Methane; Bis-(P-Hydroxy-Phenyl)-Pyridyl-2-Methane Glucuronide; BILR 355; BILR M10; BILR M12.
Boundary reactions, extracellular space, both ways: BILR M14; BILR M15; BILR M16; BILR M7; Bosentan; Bosentan Glucuronide; Biotin; Butyrate; butanesulfonate; benzoate; Benzoic Acid Glucuronide; Benzamide; calcium(2+); S-carboxy ibuprofen; S-carboxy ibuprofen glucuronide; Cob(I)alamin; Cob(II)alamin; Carbamazepine; Carbamazepine Glucuronide; Cadmium; CD6168; CD6168 Glucuronide; cellobiose; L-cysteinylglycine; Chloramphenicol; Chloramphenicol 3-Glucuronide; Choline; Cholate; Citrate; Chloride; Celecoxib; Carboxycelecoxib; Carboxycelecoxib Glucuronide; Celecoxib Glucuronide; Clopidogrel Carboxylic Acid; Clopidogrel Acyl-Beta-D-Glucuronide; Carbon dioxide; Co2+; L-Carnitine; cerivastatin-M1; cerivastatin-M23; cytosine; crotonobetaine; Cu2+; cerivastatin-M1-glucuronide; cerivastatin-M23-glucuronide; Cyanate; Cytidine; Clonazepam; Deaminated Amiodarone (M5); Deaminated Amiodarone Glucuronide (M14); 2-deoxyadenosine; Diclofenac; Diclofenac Acyl Glucuronide; Deoxycytidine; Di-N-Desethylamiodarone (DDEA); Di-N-Desethylamiodarone Glucuronide Conjugate (DDEA_Glc); Desmethylastemizole; Desmethylastemozole Glucuronide; Gemcitabine; 2,2-Difluorodeoxyuridine; Deoxyguanosine; 5,6-Dihydro-5-fluorouracil; 2,3-dihydroxicinnamic acid; Digoxin; Digoxin 16-Glucuronide; Deoxyinosine; Deleobuvir; Deleobuvir Glucuronide; Dimethylamine; Dimethyl sulfide; Dimethyl sulfoxide; 5-O-Desmethyl Donepezil; 6-O-Desmethyldonepezil; Donepezil Metabolite M11; Donepezil Metabolite M12; Donepezil Metabolite M13; Donepezil Metabolite M14; Donepezil Metabolite M9; Etravarine Dihydroxylated (M4, M5, M6); Etravarine Dihydroxylated Glucuronide; Dihydroxyvoriconazole; Dihydroxyvoriconazole Glucuronide; 2-deoxy-D-ribose; Deoxyuridine; Dextrorphan; Dextrorphan O-Glucuronide; Efavirenz; Efavirenz Glucuronide; Eltrombopag; Eltrombopag Glucuronide (M2); Eltrombopag M3 (Glucuronide Conjugate); Eltrombopag M4 (Glucuronide Conjugate); Estradiol c; 17beta-estradiol 3-glucosiduronic acid; Estriol c; 16-Glucuronide-estriol; Estrone cytosol; estrone 3-glucosiduronic acid; Ethanolamine; ethanesulfonate; Ethanol; Ezetimibe; Ezetimibe Glucuronide; formaldehyde; 5-Fluorocytosine; Fe2+; Fe3+; Ferrichrome; Folate; Formate; D-Fructose; D-Fructuronate; L-Fucose 1-phosphate; Fumarate; fluvastatin; fluvstatin-glucuronide; des-isopropyl-dihydro-fluvastatin-tetranor; des-isopropyl-dihydro-fluvastatin-tetranor-glucuronide; D-Glucose 6-phosphate; D-Galactose; D-Galactarate; D-Galactonate; galactitol; D-Galacturonate; D-Glucosamine; gamma-butyrobetaine; glucuronide-conjugate of 3-methoxy-acetaminophen; D-glucose; D-gluconate; D-glucarate(2-); D-glucuronate; L-glutamine; Galantamine; Galantamine Glucuronide; L-glutamate; Glycine; Glycyl-L-asparagine; Glycyl-L-aspartate; glycine betaine; Glycerol; Glycerol 3-phosphate; glycolate; Gly-Cys; Glycyl-L-glutamine; Glycyl-L-glutamate; Glycylleucine; Glycyl-L-methionine; Glycylphenylalanine; Glycylproline.
Boundary reactions, extracellular space, both ways: Glycyl-L-tyrosine; Gemfibrozil; Gemfibrozil 1-O-Beta-Glucuronide; Gemfibrozil M1 (4-Ring Hydroxylated Metabolite); Gemfibrozil M2 (Benzyl Alcohol Metabolite); Gemfibrozil M3 (Benzoic Acid Metabolite); M3 Glucuronide; M2 Glucuronide; M1 Glucuronide; Guanosine; glucuronide-thiomethyl-acetaminophen conjugate; proton; Hydrogen; Water; Hexadecanoate (n-C16:0); hexanesulfonate; Hg2+; L-histidine; Hesperetin; Hesperetin 3,7-Diglucuronide; Hesperetin 3-O-Glucuronide (Aglycone Of Hesperidin); Hesperetin 3-O-Sulfate; Hesperetin 3-O-Glucuronide 7-Sulfate; Hesperetin 7-O-Glucuronide (Aglycone Of Hesperidin); Hesperetin 7-O-Sulfate; Hesperetin 7-O-Glucuronide 3-Sulfate; Hypoxanthine; ibuprofen-S; ibuprofen acyl glucuronide; L-Idonate; L-isoleucine; Indomethacin; Indomethacin Glucuronide; indole-3-acetate; Indole; Inosine; Indinavir; Indanyl Glucuronide M1; Isethionic acid; Isoniazid; Isosorbide 5-Mononitrate; Isosorbide 5-Mononitrate 2-Beta-D-Glucuronide; potassium; Ketoprofen (2-(3-Benzoylphenyl)Propionic Acid); Ketoprofen Glucuronide; D-lactate; L-lactate; Lactulose; Lactose; L-leucine; Losartan-E3174/ losartan-M6; Losartan; Losartan-N1-glucuronide; Losartan-M4 (glucuronide derivative); Losartan-N2-glucuronide / Losartan-M7; L-lysine; L-malate; Maltose; Maltohexaose; maltotriose; D-Mannose; D-Mannose 6-phosphate; mannotriose (beta-1,4); Midazolam; Midazolam Glucuronide; Midazolam-Glucuronide; Melibiose; methanol; D-Methionine; L-methionine; L-methionyl-L-alanine; L-methionine-R-sulfoxide; L-Methionine Sulfoxide; magnesium; Misonidazole; Misonidazole Glucuronide; Mn2+; D-Mannitol; 3-(n-Morpholino)Propanesulfonic Acid; Menaquinone 7; Menaquinone 8; Morphine; Morphine 3-Glucuronide; Morphine 6-Glucuronide; methanesulfonate; Metronidazole; Metronidazole Beta-D-Glucuronide; Sodium; Nicotinate; Nicotinamide; Nitrosochloramphenicol; Ammonium; NMN; Nitrite; Nitrate; Nisoldipine (M5); Nisoldipine (M5) Glucuronide; Norverapamil; Norverapamil Glucuronide; Nitrazepam, Benzalin, Neozepam; O2; octadecanoate (n-C18:0); O-Desmethylepigalantamine; O-Desmethylepigalantamine Glucuronide; O-Desmethylgalantamine; O-Desmethylgalantamine Glucuronide; Etravarine Monohydroxylated (M1, M2, M3); Etravarine Monohydroxylated Glucuronide (M7); P-Hydroxyphenobarbital; Phenobarbital O-Glucuronide; Ornithine; phenylacetate; Lead; p-Cresol; L-phenylalanine; Protoheme; p-hydroxyphenylpropionic acid; 3-(3-Hydroxyphenyl)Propionate Glucuronide; Phenacetin Glucuronide; hydrogenphosphate; Pimelate; (R)-Pantothenate; Propionate; Diphosphate; Phenylpropanoate; L-proline; Probenecid; Probenecid Acyl Beta-D-Glucuronide; Prontosil; Prontosil Glucuronide; Propranolol; Propranolol Glucuronide; Paroxetine Mi; Paroxetine Mii; Paroxetine Mii Glucuronide; Paroxetine Mi Glucuronide; Putrescine; pitavastatin; pitavastatin-glucuronide; pravastatin; pravastatin glucuronide; Pyridoxamine; Pyridoxal; Pyridoxine; Ubiquinone-8; R406; Lactam N-Glucuronide Of R406; R529; Glucuronide R529; R788 (Fostamatinib).
Boundary reactions, extracellular space, both ways: Regorafenib; regorafenib-N-ß-glucuronide; Repaglinide; Repaglinide Acyl-Beta-D-Glucuronide; D-ribose; Riboflavin; L-Rhamnose; SKF 104557 (N-Despropyl Ropinirole); SKF 104557 Carbamyl Glucuronide; SKF 96990; SKF 96990 Glucuronide; Hydroxy Ropinirole; SKF 89124 Glucuronide; rosuvastatin; rosuvastatin-glucuronide; Salicin; Sb-611855 (Intermediate Of M3); Sb_Y (Intermediate Of M4); D-glucitol; SCH 488128; SCH 57871; SCH 57871 Glucuronide; selenate; selenite; D-serine; L-serine; Nw 1689 (N-Dealkylated Safinamide); Nw 1689 Acyl Glucuronide; Sulfathiazole; Sulfathiazole Glucuronide; Siroheme; simvastatin-acyl-glucuronide; 2-Sulfamoylacetylphenol; 2-Sulfamoylacetylphenol Glucuronide; simvastatin dihydroxy acid form; SN-38; SN38 glucuronide; sulfate; Spermidine; Sulfinpyrazone; Sulfinpyrazone Glucuronide; Sulfinpyrazone Sulfone; Sulfinpyrazone Sulfone Glucuronide; Sitagliptin; Sitagliptin M3 (Ether Glucuronide Conjugate Of A Hydroxylated Derivative); Sitagliptin M4 (N-Carbomyl Glucuronide Conjugate); Succinate; Sucrose; sulfoacetate; D-Tagaturonate; N-(2-Methyl-3-Chlorophenyl)-Anthranilic Acid; Taurine; Troglitazone; Troglitazone Glucuronide; 5,6,7,8-Tetrahydrofolate; Thiamin; L-threonine; thiomethyl-sulphoxide-conjugate-acetaminophen; Thymidine; Tolfenamic Acid; Tolfenamic Acid 1A; Tolfenamic Acid 1B; Tolfenamic Acid 1X; Tolfenamic Acid 2; Tolfenamic Acid 2A; Tolfenamic Acid 3; Tolfenamic Acid 4; N-(2-Hydroxymethyl-3-Chlorophenyl)-Anthranilic Acid; N-(2-Hydroxymethyl-3-Chloro-4-Hydroxyphenyl)-Anthranilic Acid; N-(2-Formyl-3-Chlorophenyl) Anthranilic Acid; N-(2-Methyl-3- Chloro-4-Hydroxyphenyl)-Anthranilic Acid; Tolfenamic Acid M4A; N-(2-Methyl-3-Chloro-5-Hydroxyphenyl)-Anthranilic Acid; Tolfenamic Acid M5A; Tolfenamic Acid M5B; N-(2-Carboxy-3-Chlorophenyl)-Anthranilic Acid; N-(2-Methyl-3-Chloro-4-Metoxyphenyl)-Anthranilic Acid; Telmisartan; Telmisartan Glucuronide; trimethylamine; thiomethyl-conjugate-acetaminophen; Trimethylamine N-oxide; Tolcapone; Tolcapone N-Acetyl Amino Metabolite; Tolcapone N-Acetyl Amino Glucuronide; Tolcapone Amine Derivative; Tolcapone Amine Glucuronide; Tolcapone 3-Beta-D-Glucuronide; Tempol 1-O-Glucuronide And 4-O-Glucoside; Tempol 4-O-Glucoside; Tempol 4-O-Glucuronide; Tempol Hydroxylamine; Trehalose; L-tryptophan; thiomethyl-sulphoxide-acetaminophen-glucuronide; thiosulfate(2-); tetradecanoate (n-C14:0); L-tyrosine; uracil; Uridine; L-valine; Xanthine; xanthosine; aldehydo-D-xylose; Zinc.

Subsystem: Exchange/demand reaction